Beta-alanine metabolism in Saccharomyces cerevisiae S288C
Subsystem of The Consensus Genome-Scale Metabolic Model of Yeast (hongzhonglu/digital_cell_course), a genome-scale metabolic model of Saccharomyces cerevisiae S288C. It holds 4 reactions and 3 genes.

- 3-aminopropanal + H2O + NAD → beta-alanine + 2 H+ + NADH in the cytoplasm. aldehyde dehydrogenase (3-aminopropanal, NAD) (EC 1.2.1.3), encoded by HFD1 or ALD3 or ALD2. PMID 12586697.
- 2-oxoglutarate + beta-alanine ⇌ L-glutamate + 3-oxopropanoate in the cytoplasm. beta-alanine:2-oxoglutarate aminotransferase (EC 2.6.1.19, 2.6.1.55), no gene assigned. metabolites observed in metabolomics data (PR #156)
- CoA + NAD + 3-oxopropanoate → acetyl-CoA + CO2 + NADH in the cytoplasm. 3-Oxopropanoate:NAD+ oxidoreductase (decarboxylating, CoA-acetylating) (EC 1.2.1.-, 1.2.1.18, 1.2.1.27), no gene assigned. metabolites observed in metabolomics data (PR #156)
- CoA + NADP(+) + 3-oxopropanoate → acetyl-CoA + CO2 + NADPH in the cytoplasm. 3-Oxopropanoate:NADP+ oxidoreductase (decarboxylating, CoA-acetylating) (EC 1.2.1.-, 1.2.1.18), no gene assigned. metabolites observed in metabolomics data (PR #156)